Tryptophan metabolism in Oscillibacter valericigenes (strain DSM 18026 / NBRC 101213 / Sjm18-20)
Subsystem of Path2Models BMID000000141201, a genome-scale metabolic model of Oscillibacter valericigenes (strain DSM 18026 / NBRC 101213 / Sjm18-20). It holds 4 reactions and 10 genes.
The model assigns no subsystems; reactions are grouped by the KEGG pathway of their KEGG reaction, so a group may be only a fragment of its pathway. Arrows are two-way because the pipeline did not curate directions.

reaction | equation | compartment | EC | gene rule | PMID
MNXR341_i: Acetyl-CoA:acetyl-CoA C-acetyltransferase | CoA + acetoacetyl-CoA(4-) <-> 2 acetyl-CoA(4-) | intracellular | 2.3.1.16, 2.3.1.9 | OBV_02900 or OBV_24170 or OBV_40710 | -
MNXR2899_i: (S)-3-Hydroxybutanoyl-CoA:NAD+ oxidoreductase | H(+) + NADH(2-) + acetoacetyl-CoA(4-) <-> (S)-3-hydroxybutanoyl-CoA(4-) + NAD(+) | intracellular | 1.1.1.157, 1.1.1.211, 1.1.1.35 | OBV_06000 or OBV_16230 or OBV_24160 | -
MNXR1863_i: (S)-3-Hydroxybutanoyl-CoA hydro-lyase | H2O + crotonoyl-CoA(4-) <-> (S)-3-hydroxybutanoyl-CoA(4-) | intracellular | 4.2.1.-, 4.2.1.116, 4.2.1.17, 4.2.1.55 | OBV_16220 or OBV_40720 or MetaCyc_GJWX_2454_MONOMER | -
MNXR6875_i: indole-3-ethanol:NADP+ oxidoreductase | H(+) + indole-3-acetaldehyde + NADPH <-> tryptophol + NADP(+) | intracellular | 1.1.1.-, 1.1.1.191, 1.1.1.2 | MetaCyc_GJWX_1257_MONOMER | -